One subsystem of EMBL GEMs Staphylococcus pseudintermedius HKU10 03, a genome-scale metabolic model of Staphylococcus pseudintermedius HKU10 03: 8 reactions and 5 genes.
The model file names no subsystems; reactions are grouped by the subsystem or pathway that their identifiers have in BiGG, VMH, KEGG or MetaCyc, so a group may be only a fragment of its pathway.

reaction | equation | compartment | EC | gene rule | PMID
Alkaline phosphatase  Dihydroneopterin | 2-Amino-4-hydroxy-6-(erythro-1,2,3-trihydroxypropyl)dihydropteridine triphosphate + 3 H2O -> Dihydroneopterin + 2 H+ + 3 Phosphate | cytosol | 3.1.3.1 | WP_015729697.1 | -
Dihydrofolate reductase | 7,8-Dihydrofolate + NADP+ <-> NADPH + Folate | cytosol | - | WP_000868795.1 | -
Glycolaldehyde dehydrogenase | Glycolaldehyde + H2O + NAD+ -> Glycolate + 2 H+ + NADH | cytosol | 1.2.1.21 | WP_015729692.1 | -
Methylenetetrahydrofolate dehydrogenase (NADP) | 5,10-Methylenetetrahydrofolate + NADP+ <-> 5,10-Methenyltetrahydrofolate + NADPH | cytosol | 1.5.1.5 | folD [WP_014614281_1] | -
Methenyltetrahydrofolate cyclohydrolase | H2O + 5,10-Methenyltetrahydrofolate <-> 10-Formyltetrahydrofolate + H+ | cytosol | 3.5.4.9 | P3U61_RS05140 [WP_015729324_1] | -
Tetrahydrofolate aminomethyltransferase | H2O + 5,10-Methenyltetrahydrofolate -> 5-Formyltetrahydrofolate + H+ | cytosol | 2.1.2.10 | - | -
5-Formyltetrahydrofolate | 5-Formyltetrahydrofolate + L-Glutamate + H+ -> 5,6,7,8-Tetrahydrofolate + N-Formyl-L-glutamate | cytosol | 2.1.2.5 | - | -
Formate-tetrahydrofolate ligase | ATP + Formate + 5,6,7,8-Tetrahydrofolate -> 10-Formyltetrahydrofolate + ADP + Phosphate | cytosol | 6.3.4.3 | folD [WP_014614281_1] | -

Genes: WP_015729697.1, WP_000868795.1, folD, WP_015729692.1, P3U61_RS05140

Subsystem: Folate Metabolism